Reactions with no subsystem in Bifidobacterium longum (part 2 of 2)
Subsystem of Bifidobacterium_longum_subsp__infantis_ATCC_15697_=_JCM_1222_SEED_model (Waschina/gapseqEval), a genome-scale metabolic model of Bifidobacterium longum. It holds 296 reactions and 193 genes.

142. 15-methyl-3-oxo-hexa-decanoyl-ACP:NADP+ oxidoreductase (rxn05405_c0), EC 1.1.1.0
   15-methyl-3-oxo-hexa-decanoyl-ACP + NADPH + H+ => 15-methyl-3-hydroxy-hexa-decanoyl-ACP + NADP  (cytosol_0)
   Genes: unknown gene

143. 15-methyl-3-hydroxy-hexa-decanoyl-ACP hydro-lyase (rxn05406_c0), EC 4.2.1.0
   15-methyl-3-hydroxy-hexa-decanoyl-ACP => H2O + 15-methyl-trans-hexa-dec-2-enoyl-ACP  (cytosol_0)
   Genes: unknown gene

144. 15-methyl-trans-hexa-dec-2-enoyl-ACP:NADP+ oxidoreductase (A-specific) (rxn05407_c0), EC 1.3.1.0
   15-methyl-trans-hexa-dec-2-enoyl-ACP + NADPH + H+ => 15-methyl-hexa-decanoyl-ACP + NADP  (cytosol_0)
   Genes: unknown gene

145. 15-methyl-hexa-decanoyl-ACP:[acyl-carrier-protein] transferase (rxn05454_c0), EC 2.3.1.0
   CoA + 2 H+ + 15-methyl-hexa-decanoyl-ACP => ACP + fa11coa  (cytosol_0)
   Genes: unknown gene

146. 6-methyl-3-oxo-octanoyl-ACP:NADP+ oxidoreductase (rxn05364_c0), EC 1.1.1.0
   NADPH + H+ + 6-methyl-3-oxo-octanoyl-ACP => 6-methyl-3-hydroxy-octanoyl-ACP + NADP  (cytosol_0)
   Genes: unknown gene

147. 6-methyl-3-hydroxy-octanoyl-ACP hydro-lyase (rxn05365_c0), EC 4.2.1.0
   6-methyl-3-hydroxy-octanoyl-ACP => H2O + 6-methyl-trans-oct-2-enoyl-ACP  (cytosol_0)
   Genes: unknown gene

148. 6-methyl-trans-oct-2-enoyl-ACP:NAD+ oxidoreductase (A-specific) (rxn05434_c0), EC 1.3.1.0
   NADH + H+ + 6-methyl-trans-oct-2-enoyl-ACP => 6-methyl-octanoyl-ACP + NAD  (cytosol_0)
   Genes: unknown gene

149. 6-methyl-octanoyl-ACP:malonyl-[acyl-carrier-protein] C-acyltransferase (decarboxylating) (rxn05367_c0), EC 2.3.1.0
   Malonyl-acyl-carrierprotein- + 6-methyl-octanoyl-ACP => ACP + CO2 + 8-methyl-3-oxo-decanoyl-ACP  (cytosol_0)
   Genes: unknown gene

150. 8-methyl-3-oxo-decanoyl-ACP:NADP+ oxidoreductase (rxn05368_c0), EC 1.1.1.0
   8-methyl-3-oxo-decanoyl-ACP + NADPH + H+ => NADP + 8-methyl-3-hydroxy-decanoyl-ACP  (cytosol_0)
   Genes: unknown gene

151. 8-methyl-3-hydroxy-decanoyl-ACP hydro-lyase (rxn05369_c0), EC 4.2.1.0
   8-methyl-3-hydroxy-decanoyl-ACP => H2O + 8-methyl-trans-dec-2-enoyl-ACP  (cytosol_0)
   Genes: unknown gene

152. 8-methyl-trans-dec-2-enoyl-ACP:NAD+ oxidoreductase (A-specific) (rxn05435_c0), EC 1.3.1.0
   8-methyl-trans-dec-2-enoyl-ACP + H+ + NADH => NAD + 8-methyl-decanoyl-ACP  (cytosol_0)
   Genes: unknown gene

153. 8-methyl-decanoyl-ACP:malonyl-[acyl-carrier-protein] C-acyltransferase (decarboxylating) (rxn05371_c0), EC 2.3.1.0
   Malonyl-acyl-carrierprotein- + 8-methyl-decanoyl-ACP => ACP + CO2 + 10-methyl-3-oxo-dodecanoyl-ACP  (cytosol_0)
   Genes: unknown gene

154. 10-methyl-3-oxo-dodecanoyl-ACP:NADP+ oxidoreductase (rxn05372_c0), EC 1.1.1.0
   NADPH + 10-methyl-3-oxo-dodecanoyl-ACP + H+ => NADP + 10-methyl-3-hydroxy-dodecanoyl-ACP  (cytosol_0)
   Genes: unknown gene

155. 10-methyl-3-hydroxy-dodecanoyl-ACP hydro-lyase (rxn05373_c0), EC 4.2.1.0
   10-methyl-3-hydroxy-dodecanoyl-ACP => H2O + 10-methyl-trans-dodec-2-enoyl-ACP  (cytosol_0)
   Genes: unknown gene

156. 10-methyl-trans-dodec-2-enoyl-ACP:NADP+ oxidoreductase (A-specific) (rxn05374_c0), EC 1.3.1.0
   10-methyl-trans-dodec-2-enoyl-ACP + H+ + NADPH => NADP + 10-methyl-dodecanoyl-ACP  (cytosol_0)
   Genes: unknown gene

157. 10-methyl-dodecanoyl-ACP:malonyl-[acyl-carrier-protein] C-acyltransferase (decarboxylating) (rxn05375_c0), EC 2.3.1.0
   10-methyl-dodecanoyl-ACP + Malonyl-acyl-carrierprotein- => 12-methyl-3-oxo-tetra-decanoyl-ACP + ACP + CO2  (cytosol_0)
   Genes: unknown gene

158. 12-methyl-3-oxo-tetra-decanoyl-ACP:NADP+ oxidoreductase (rxn05376_c0), EC 1.1.1.0
   12-methyl-3-oxo-tetra-decanoyl-ACP + NADPH + H+ => NADP + 12-methyl-3-hydroxy-tetra-decanoyl-ACP  (cytosol_0)
   Genes: unknown gene

159. 12-methyl-3-hydroxy-tetra-decanoyl-ACP hydro-lyase (rxn05377_c0), EC 4.2.1.0
   12-methyl-3-hydroxy-tetra-decanoyl-ACP => 12-methyl-trans-tetra-dec-2-enoyl-ACP + H2O  (cytosol_0)
   Genes: unknown gene

160. 12-methyl-trans-tetra-dec-2-enoyl-ACP:NAD+ oxidoreductase (A-specific) (rxn05437_c0), EC 1.3.1.0
   12-methyl-trans-tetra-dec-2-enoyl-ACP + NADH + H+ => NAD + 12-methyl-tetra-decanoyl-ACP  (cytosol_0)
   Genes: unknown gene

161. 12-methyl-tetra-decanoyl-ACP:malonyl-[acyl-carrier-protein] C-acyltransferase (decarboxylating) (rxn05379_c0), EC 2.3.1.0
   Malonyl-acyl-carrierprotein- + 12-methyl-tetra-decanoyl-ACP => ACP + CO2 + 14-methyl-3-oxo-hexa-decanoyl-ACP  (cytosol_0)
   Genes: unknown gene

162. 14-methyl-3-oxo-hexa-decanoyl-ACP:NADP+ oxidoreductase (rxn05380_c0), EC 1.1.1.0
   NADPH + 14-methyl-3-oxo-hexa-decanoyl-ACP + H+ => 14-methyl-3-hydroxy-hexa-decanoyl-ACP + NADP  (cytosol_0)
   Genes: unknown gene

163. 14-methyl-3-hydroxy-hexa-decanoyl-ACP hydro-lyase (rxn05381_c0), EC 4.2.1.0
   14-methyl-3-hydroxy-hexa-decanoyl-ACP => H2O + 14-methyl-trans-hexa-dec-2-enoyl-ACP  (cytosol_0)
   Genes: unknown gene

164. 14-methyl-trans-hexa-dec-2-enoyl-ACP:NADP+ oxidoreductase (A-specific) (rxn05382_c0), EC 1.3.1.0
   NADPH + H+ + 14-methyl-trans-hexa-dec-2-enoyl-ACP => NADP + 14-methyl-hexa-decanoyl-ACP  (cytosol_0)
   Genes: unknown gene

165. 14-methyl-hexa-decanoyl-ACP:[acyl-carrier-protein] transferase (rxn05452_c0), EC 2.3.1.0
   2 H+ + CoA + 14-methyl-hexa-decanoyl-ACP => ACP + fa12coa  (cytosol_0)
   Genes: unknown gene

166. 4-methyl-3-oxo-hexanoyl-ACP:NADP+ oxidoreductase (rxn05360_c0), EC 1.1.1.0
   4-methyl-3-oxo-hexanoyl-ACP + NADPH + H+ => 4-methyl-3-hydroxy-hexanoyl-ACP + NADP  (cytosol_0)
   Genes: unknown gene

167. 4-methyl-3-hydroxy-hexanoyl-ACP hydro-lyase (rxn05361_c0), EC 4.2.1.0
   4-methyl-3-hydroxy-hexanoyl-ACP => 4-methyl-trans-hex-2-enoyl-ACP + H2O  (cytosol_0)
   Genes: unknown gene

168. 4-methyl-trans-hex-2-enoyl-ACP:NADP+ oxidoreductase (A-specific) (rxn05362_c0), EC 1.3.1.0
   4-methyl-trans-hex-2-enoyl-ACP + H+ + NADPH => 4-methyl-hexanoyl-ACP + NADP  (cytosol_0)
   Genes: unknown gene

169. CDP-diacylglycerol synthetase (n-C12:0) (rxn08306_c0), EC 2.7.7.41
   CTP + 1,2-didodecanoyl-sn-glycerol 3-phosphate <=> PPi + H+ + CDP-1,2-didodecanoylglycerol  (cytosol_0)
   Genes: fig|391904.5.peg.1055

170. succinate dehyrdogenase (rxn10126_c0)
   FADH2 + Ubiquinone-8 => FAD + H+ + Ubiquinol-8  (cytosol_0)
   Genes: fig|391904.5.peg.1709 and fig|391904.5.peg.1710

171. Lactose galactohydrolase (rxn00816_c0), EC 3.2.1.108, 3.2.1.23
   H2O + LACT <=> D-Glucose + Galactose  (cytosol_0)
   Genes: (fig|391904.5.peg.2135 or fig|391904.5.peg.2030 or fig|391904.5.peg.2430 or fig|391904.5.peg.2348 or fig|391904.5.peg.265) or (fig|391904.5.peg.2030 or fig|391904.5.peg.2135 or fig|391904.5.peg.2430 or fig|391904.5.peg.2348 or fig|391904.5.peg.265)

172. Maltodextrin glucosidase (maltopentaose) (rxn08934_c0)
   H2O + Maltopentaose <=> D-Glucose + Maltotetraose  (cytosol_0)
   Genes: fig|391904.5.peg.2466

173. Maltodextrin glucosidase (maltohexaose) (rxn08935_c0)
   H2O + Maltohexaose <=> D-Glucose + Maltopentaose  (cytosol_0)
   Genes: fig|391904.5.peg.2466

174. Maltodextrin glucosidase (maltotetraose) (rxn08933_c0)
   H2O + Maltotetraose <=> D-Glucose + Amylotriose  (cytosol_0)
   Genes: fig|391904.5.peg.2466

175. D glucose aldose ketose isomerase (rxn00223_c0), EC 5.3.1.5
   D-Glucose <=> D-Fructose  (cytosol_0)
   Genes: fig|391904.5.peg.419

176. Maltodextrin glucosidase (maltoheptaose) (rxn08936_c0)
   H2O + Maltoheptaose <=> D-Glucose + Maltohexaose  (cytosol_0)
   Genes: fig|391904.5.peg.2466

177. beta-glucosidase (methyl-alpha-D-glucoside) (rxn09978_c0), EC 3.2.1.21
   H2O + alpha-Methyl-D-glucoside <=> D-Glucose + Methanol  (cytosol_0)
   Genes: fig|391904.5.peg.1912 or fig|391904.5.peg.610

178. beta-glucosidase (rxn09979_c0), EC 3.2.1.21
   H2O + beta-Methylglucoside <=> D-Glucose + Methanol  (cytosol_0)
   Genes: fig|391904.5.peg.1912 or fig|391904.5.peg.610

179. Amylomaltase (maltohexaose) (rxn08129_c0), EC 2.4.1.25
   Maltose + Maltohexaose <=> D-Glucose + Maltoheptaose  (cytosol_0)
   Genes: fig|391904.5.peg.2254 or fig|391904.5.peg.141

180. Gal beta1 3GalNAc beta1 4Gal beta1 4Glc beta1 1Cer galactohydrolase (rxn03462_c0), EC 3.2.1.23
   H2O + GA1 <=> Galactose + GA2  (cytosol_0)
   Genes: fig|391904.5.peg.2030 or fig|391904.5.peg.2135 or fig|391904.5.peg.2348 or fig|391904.5.peg.265 or fig|391904.5.peg.2430

181. rxn06752 (rxn06752_c0), EC 3.2.1.18
   H2O + GM2 <=> Neu5Ac + GA2  (cytosol_0)
   Genes: fig|391904.5.peg.610 or fig|391904.5.peg.1912

182. rxn06394 (rxn06394_c0), EC 3.2.1.18
   Neu5Ac + LacCer <=> H2O + GM3  (cytosol_0)
   Genes: fig|391904.5.peg.1912 or fig|391904.5.peg.610

183. rxn03467 (rxn03467_c0), EC 3.2.1.18
   H2O + GT1b <=> Neu5Ac + GD1b  (cytosol_0)
   Genes: fig|391904.5.peg.1912 or fig|391904.5.peg.610

184. rxn06760 (rxn06760_c0), EC 3.2.1.18
   Neu5Ac + GM1 <=> H2O + GD1a  (cytosol_0)
   Genes: fig|391904.5.peg.610 or fig|391904.5.peg.1912

185. Acylneuraminyl hydrolase (rxn03465_c0), EC 3.2.1.18
   Neu5Ac + GT1b <=> H2O + GQ1  (cytosol_0)
   Genes: fig|391904.5.peg.610 or fig|391904.5.peg.1912

186. ATP:nucleoside-phosphate phosphotransferase (rxn05814_c0), EC 2.7.4.4
   ATP + Nucleoside phosphate <=> ADP + NDP  (cytosol_0)
   Genes: fig|391904.5.peg.733

187. 2,6-dioxo-6-phenylhexanoate:NADP+ delta2-oxidoreductase (rxn02479_c0), EC 1.3.1.40
   NADP + 2,6-Dioxo-6-phenylhexanoate <=> NADPH + H+ + 2,6-Dioxo-6-phenylhexa-3-enoate  (cytosol_0)
   Genes: fig|391904.5.peg.923

188. rxn02687 (rxn02687_c0), EC 1.1.1.379, 1.2.1.-
   NAD + (R)-Mandelate <=> NADH + H+ + Benzoylformate  (cytosol_0)
   Genes: fig|391904.5.peg.167

189. reduced riboflavin NAD plus oxidoreductase (rxn08521_c0), EC 1.5.1.30, 1.5.1.41
   NADH + 2 H+ + Riboflavin <=> NAD + Reduced riboflavin  (cytosol_0)
   Genes: fig|391904.5.peg.1759

190. 2-Acetolactate carboxy-lyase (rxn02113_c0), EC 4.1.1.5
   H+ + ALCTT => CO2 + ACTN  (cytosol_0)
   Genes: fig|391904.5.peg.2248

191. NAD kinase (dTTP) (rxn10060_c0), EC 2.7.1.23
   NAD + TTP <=> NADP + H+ + dTDP  (cytosol_0)
   Genes: fig|391904.5.peg.1866

192. methionyl aminopeptidase (rxn12638_c0)
   H2O + gly-pro-L => Glycine + L-Proline  (cytosol_0)
   Genes: fig|391904.5.peg.579 or fig|391904.5.peg.2049

193. FACOAL150(anteiso) (rxn05248_c0), EC 6.2.1.3
   ATP + CoA + fa4 => PPi + AMP + fa4coa  (cytosol_0)
   Genes: fig|391904.5.peg.1594 or fig|391904.5.peg.429 or fig|391904.5.peg.1049 or fig|391904.5.peg.591

194. anteisopentadecanoyl-1-acylglycerol-3-phosphate O-acyltransferase (rxn10218_c0), EC 2.3.1.51
   fa4coa + 1-anteisopentadecanoyl-sn-glycerol 3-phosphate => CoA + H+ + 1,2-dianteisopentadecanoyl-sn-glycerol 3-phosphate  (cytosol_0)
   Genes: fig|391904.5.peg.317

195. anteisopentadecanoyl-phosphatidate cytidylyltransferase (rxn10224_c0), EC 2.7.7.41
   CTP + 1,2-dianteisopentadecanoyl-sn-glycerol 3-phosphate <=> PPi + H+ + CDP-1,2-dianteisopentadecanoylglycerol  (cytosol_0)
   Genes: fig|391904.5.peg.1055

196. lactate oxidation (rxn08792_c0), EC 1.1.2.3
   L-Lactate + Ubiquinone-8 => Pyruvate + Ubiquinol-8  (cytosol_0)
   Genes: fig|391904.5.peg.1085 or fig|391904.5.peg.841

197. 2-Acetolactate pyruvate-lyase (carboxylating) (rxn02185_c0), EC 2.2.1.6
   TPP + ALCTT <=> Pyruvate + 2-Hydroxyethyl-ThPP  (cytosol_0)
   Genes: fig|391904.5.peg.399 and fig|391904.5.peg.400

198. 3 deoxy D manno octulosonate D arabinose lyase pyruvate forming (rxn01151_c0), EC 4.1.2.23
   Pyruvate + D-Arabinose => KDO  (cytosol_0)
   Genes: unknown gene

199. (S)-2-Aceto-2-hydroxybutanoate pyruvate-lyase (carboxylating) (rxn03194_c0), EC 2.2.1.6
   2-Oxobutyrate + 2-Hydroxyethyl-ThPP <=> TPP + 2-Aceto-2-hydroxybutanoate  (cytosol_0)
   Genes: fig|391904.5.peg.399 and fig|391904.5.peg.400

200. Biuret amidohydrolase (rxn03848_c0), EC 3.5.1.84
   H2O + H+ + Biuret <=> CO2 + NH3 + Urea  (cytosol_0)
   Genes: fig|391904.5.peg.2046 or fig|391904.5.peg.552 or fig|391904.5.peg.1050

201. Undecaprenyl-diphospho-N-acetylmuramoyl-(N-acetylglucosamine)- (rxn03406_c0), EC 6.3.1.2
   ATP + NH3 + Undecaprenyl-diphospho-N-acetylmuramoyl-(N-acetylglucosamine)-L-alanyl-D-glutamyl-L-lysyl-D-alanyl-D-alanine => ADP + Phosphate + H+ + Undecaprenyl-diphospho-N-acetylmuramoyl-(N-acetylglucosamine)-L-alanyl-D-glutaminyl-L-lysyl-D-alanyl-D-alanine  (cytosol_0)
   Genes: fig|391904.5.peg.1898 or fig|391904.5.peg.830

202. guanylate kinase (GMP:dATP) (rxn09562_c0)
   H+ + dATP + GMP <=> GDP + dADP  (cytosol_0)
   Genes: fig|391904.5.peg.733

203. rxn03282 (rxn03282_c0), EC 1.1.1.1
   NAD + 5beta-Cholestane-3alpha,7alpha,26-triol <=> NADH + H+ + 3alpha,7alpha-Dihydroxy-5beta-cholestan-26-al  (cytosol_0)
   Genes: fig|391904.5.peg.2249

204. Isomaltose 6-alpha-D-glucanohydrolase (rxn01259_c0), EC 3.2.1.10
   H2O + Brachiose => 2 D-Glucose  (cytosol_0)
   Genes: fig|391904.5.peg.2466

205. RNA transcription (rxn13784_c0)
   => RNA transcription  (cytosol_0)
   Genes: fig|391904.5.peg.2066 and unknown genes and fig|391904.5.peg.401 and unknown gene and fig|391904.5.peg.2220 and fig|391904.5.peg.2511 and fig|391904.5.peg.2067 and fig|391904.5.peg.2208 and unknown gene and fig|391904.5.peg.964 and unknown gene

206. rxn11732 (rxn11732_c0), EC 1.1.1.95
   NAD + 2-Hydroxyglutarate <=> NADH + 2-Oxoglutarate + H+  (cytosol_0)
   Genes: fig|391904.5.peg.2257

207. (S)-alpha-hydroxyglutarate dehydrogenase (rxn10432_c0), EC 1.1.1.399, 1.1.1.95
   NAD + (S)-2-Hydroxyglutarate <=> NADH + 2-Oxoglutarate + H+  (cytosol_0)
   Genes: fig|391904.5.peg.2257

208. menaquinone biosynthesis protein related (rxn04675_c0), EC 2.5.1.64, 4.1.1.71, 4.1.3.-
   2-Oxoglutarate + Isochorismate + H+ => Pyruvate + SHCHC + CO2  (cytosol_0)
   Genes: unknown gene

209. 1-hexadecanoyl-sn-glycerol 3-phosphate O-acyltransferase (n-C16:0) (rxn08086_c0), EC 2.3.1.51
   H+ + Palmitoyl-ACP + 1-hexadecanoyl-sn-glycerol 3-phosphate => ACP + 1,2-dihexadecanoyl-sn-glycerol 3-phosphate  (cytosol_0)
   Genes: fig|391904.5.peg.317

210. CDP-diacylglycerol synthetase (n-C16:0) (rxn08309_c0), EC 2.7.7.41
   CTP + 1,2-dihexadecanoyl-sn-glycerol 3-phosphate <=> PPi + H+ + CDP-1,2-dihexadecanoylglycerol  (cytosol_0)
   Genes: fig|391904.5.peg.1055

211. Lysophospholipase L1 (2-acylglycerophosphotidate, n-C14:1) (periplasm) (rxn08798_c0), EC 3.1.1.5
   H2O + 1-tetradec-7-enoyl-sn-glycerol 3-phosphate => 2 H+ + Glycerol-3-phosphate + tetradecenoate  (cytosol_0)
   Genes: fig|391904.5.peg.83

212. N-Methylhexanamide amidohydrolase (rxn02584_c0), EC 3.5.1.39
   H2O + N-Methylhexanamide <=> Methanamine + Hexanoate  (cytosol_0)
   Genes: fig|391904.5.peg.950

213. UDP glucose 1 2 diacyl 3 O alpha D glucopyranosyl sn glycerol 1 2 glucosyltransferase (rxn06869_c0), EC 2.4.1.208
   UDP-glucose + 1,2-Diacyl-3-O-(alpha-D-glucopyranosyl)-sn-glycerol <=> UDP + Glcalpha1->2Glcalpha1->3acyl2Gro  (cytosol_0)
   Genes: fig|391904.5.peg.2184

214. aldehyde dehydrogenase (aminoacetaldehyde, NAD) (rxn05735_c0)
   H2O + NAD + Aminoacetaldehyde => NADH + Glycine + 2 H+  (cytosol_0)
   Genes: fig|391904.5.peg.1971

215. aminopeptidase (rxn12643_c0), EC 3.4.13.18
   H2O + Ala-Leu => L-Alanine + L-Leucine  (cytosol_0)
   Genes: fig|391904.5.peg.579 or fig|391904.5.peg.2049

216. Secondary_alcohol:NAD+ oxidoreductase (rxn05872_c0), EC 1.1.1.1
   NAD + Secondary alcohol <=> NADH + H+ + Ketone  (cytosol_0)
   Genes: fig|391904.5.peg.2249

217. FACOAL170(anteiso) (rxn05251_c0), EC 6.2.1.3
   ATP + CoA + fa12 => PPi + AMP + fa12coa  (cytosol_0)
   Genes: fig|391904.5.peg.1049 or fig|391904.5.peg.429 or fig|391904.5.peg.1594 or fig|391904.5.peg.591

218. Protein biosynthesis (rxn13782_c0)
   => Protein biosynthesis  (cytosol_0)
   Genes: fig|391904.5.peg.2241 and fig|391904.5.peg.193 and fig|391904.5.peg.2235 and (fig|391904.5.peg.2233 or fig|391904.5.peg.1975 or fig|391904.5.peg.1979) and fig|391904.5.peg.2188 and fig|391904.5.peg.2245 and fig|391904.5.peg.2145 and fig|391904.5.peg.2238 and unknown gene and fig|391904.5.peg.2236 and fig|391904.5.peg.2229 and fig|391904.5.peg.2230 and (fig|391904.5.peg.1982 or fig|391904.5.peg.402) and unknown gene and fig|391904.5.peg.2440 and unknown gene and fig|391904.5.peg.2277 and fig|391904.5.peg.2281 and fig|391904.5.peg.1888 and fig|391904.5.peg.1504 and (fig|391904.5.peg.1978 or fig|391904.5.peg.2264) and fig|391904.5.peg.422 and fig|391904.5.peg.2253 and fig|391904.5.peg.1889 and fig|391904.5.peg.2247 and fig|391904.5.peg.1051 and unknown gene and fig|391904.5.peg.2239 and fig|391904.5.peg.1014 and fig|391904.5.peg.256 and fig|391904.5.peg.699 and fig|391904.5.peg.236 and fig|391904.5.peg.2303 and fig|391904.5.peg.2228 and fig|391904.5.peg.1872 and fig|391904.5.peg.698 and fig|391904.5.peg.2512 and fig|391904.5.peg.1616 and fig|391904.5.peg.2232 and fig|391904.5.peg.2242 and fig|391904.5.peg.532 and fig|391904.5.peg.2227 and fig|391904.5.peg.2231 and fig|391904.5.peg.2243 and fig|391904.5.peg.2221 and (fig|391904.5.peg.1980 or fig|391904.5.peg.558) and unknown gene and fig|391904.5.peg.2219 and fig|391904.5.peg.908 and (fig|391904.5.peg.337 or fig|391904.5.peg.1977) and fig|391904.5.peg.1935 and fig|391904.5.peg.2244 and fig|391904.5.peg.1149 and fig|391904.5.peg.2222 and fig|391904.5.peg.2252 and fig|391904.5.peg.384 and fig|391904.5.peg.1625 and fig|391904.5.peg.907 and fig|391904.5.peg.2311 and fig|391904.5.peg.395 and fig|391904.5.peg.255 and fig|391904.5.peg.2310 and fig|391904.5.peg.1936 and fig|391904.5.peg.2329 and fig|391904.5.peg.257 and fig|391904.5.peg.2246 and fig|391904.5.peg.2234 and (fig|391904.5.peg.2223 or fig|391904.5.peg.1981) and fig|391904.5.peg.61 and fig|391904.5.peg.275 and fig|391904.5.peg.2171 and fig|391904.5.peg.238 and fig|391904.5.peg.2237 and fig|391904.5.peg.642 and unknown gene and fig|391904.5.peg.2240 and fig|391904.5.peg.239

219. aldehyde dehydrogenase (glyoxylate, NAD) (rxn05734_c0)
   H2O + NAD + Glyoxalate <=> NADH + 2 H+ + Oxalate  (cytosol_0)
   Genes: fig|391904.5.peg.1971

220. ATP:anthranilate N-adenylyltransferase (rxn00721_c0), EC 2.7.7.55
   ATP + Anthranilate <=> PPi + H+ + N-Adenylylanthranilate  (cytosol_0)
   Genes: fig|391904.5.peg.227

221. Lysophospholipase L2 (2-acylglycerophosphoglycerol, n-C14:1) (rxn08847_c0), EC 3.1.1.5
   H2O + 2-Acyl-sn-glycero-3-phosphoglycerol tetradec-7-enoyl => H+ + Glycerophosphoglycerol + tetradecenoate  (cytosol_0)
   Genes: fig|391904.5.peg.83

222. 6-Phospho-beta-D-galactoside 6-phosphogalactohydrolase (rxn06349_c0), EC 3.2.1.85
   H2O + 6-Phospho-beta-D-galactoside <=> Alcohol + H+ + 6-Phospho-D-galactose  (cytosol_0)
   Genes: fig|391904.5.peg.443

223. Maltodextrin glucosidase (dextrin) (rxn09989_c0)
   5 H2O + Dextrin => 6 D-Glucose  (cytosol_0)
   Genes: fig|391904.5.peg.2466

224. UDPglucosamine 4-epimerase (rxn02737_c0), EC 5.1.3.16
   UDP-glucosamine <=> UDP-galactosamine  (cytosol_0)
   Genes: fig|391904.5.peg.523 or fig|391904.5.peg.2181

225. 1-octadec-7-enoyl-sn-glycerol 3-phosphate O-acyltransferase (n-C18:1) (rxn08089_c0), EC 2.3.1.51
   H+ + Octadecenoyl-ACP + 1-octadec-11-enoyl-sn-glycerol 3-phosphate => ACP + 1,2-dioctadec-11-enoyl-sn-glycerol 3-phosphate  (cytosol_0)
   Genes: fig|391904.5.peg.317

226. CDP-diacylglycerol synthetase (n-C18:1) (rxn08312_c0), EC 2.7.7.41
   CTP + 1,2-dioctadec-11-enoyl-sn-glycerol 3-phosphate <=> PPi + H+ + CDP-1,2-dioctadec-11-enoylglycerol  (cytosol_0)
   Genes: fig|391904.5.peg.1055

227. rxn04132 (rxn04132_c0)
   H2O + 5-Hydroxyisourate => CO2 + H+ + (R)-Allantoin  (cytosol_0)
   Genes: unknown gene

228. Lysophospholipase L2 (2-acylglycerophosphoethanolamine, n-C14:1) (rxn08840_c0), EC 3.1.1.5
   H2O + 2-Acyl-sn-glycero-3-phosphoethanolamine tetradec-7-enoyl => H+ + Glycerophosphoethanolamine + tetradecenoate  (cytosol_0)
   Genes: fig|391904.5.peg.83

229. ATP:protein-L-histidine N(pi)-phosphotransferase (rxn06197_c0), EC 2.7.13.1
   ATP + Protein histidine <=> ADP + H+ + Protein N-pros-phosphohistidine  (cytosol_0)
   Genes: fig|391904.5.peg.1740

230. L-Serine hydro-lyase (adding homocysteine) (rxn03380_c0), EC 4.2.1.22
   L-Serine + Selenohomocysteine <=> H2O + Selenocystathionine  (cytosol_0)
   Genes: fig|391904.5.peg.2018

231. FACOAL140(ISO) (rxn05247_c0), EC 6.2.1.3
   ATP + CoA + fa1 => PPi + AMP + fa1coa  (cytosol_0)
   Genes: fig|391904.5.peg.591 or fig|391904.5.peg.1594 or fig|391904.5.peg.1049 or fig|391904.5.peg.429

232. isotetradecanoyl-1-acylglycerol-3-phosphate O-acyltransferase (rxn10216_c0), EC 2.3.1.51
   fa1coa + 1-isotetradecanoyl-sn-glycerol 3-phosphate => CoA + H+ + 1,2-diisotetradecanoyl-sn-glycerol 3-phosphate  (cytosol_0)
   Genes: fig|391904.5.peg.317

233. isotetradecanoyl-phosphatidate cytidylyltransferase (rxn10222_c0), EC 2.7.7.41
   CTP + 1,2-diisotetradecanoyl-sn-glycerol 3-phosphate <=> PPi + H+ + CDP-1,2-diisotetradecanoylglycerol  (cytosol_0)
   Genes: fig|391904.5.peg.1055

234. 1-hexadec-7-enoyl-sn-glycerol 3-phosphate O-acyltransferase (n-C16:1) (rxn08087_c0), EC 2.3.1.51
   H+ + Hexadecenoyl-ACP + 1-hexadec-9-enoyl-sn-glycerol 3-phosphate => ACP + 1,2-dihexadec-9-enoyl-sn-glycerol 3-phosphate  (cytosol_0)
   Genes: fig|391904.5.peg.317

235. CDP-diacylglycerol synthetase (n-C16:1) (rxn08310_c0), EC 2.7.7.41
   CTP + 1,2-dihexadec-9-enoyl-sn-glycerol 3-phosphate <=> PPi + H+ + CDP-1,2-dihexadec-9-enoylglycerol  (cytosol_0)
   Genes: fig|391904.5.peg.1055

236. [Protein]-L-serine epimerase (rxn06870_c0), EC 5.1.1.16
   Protein serine <=> [Protein]-D-serine  (cytosol_0)
   Genes: fig|391904.5.peg.766

237. Glycerone phosphate phosphohydrolase (alkaline optimum) (rxn00743_c0), EC 3.1.3.1, 3.1.3.2
   H2O + Glycerone-phosphate => Phosphate + Glycerone  (cytosol_0)
   Genes: fig|391904.5.peg.144

238. FACOAL170(ISO) (rxn05252_c0), EC 6.2.1.3
   ATP + CoA + fa11 => PPi + AMP + fa11coa  (cytosol_0)
   Genes: fig|391904.5.peg.591 or fig|391904.5.peg.1594 or fig|391904.5.peg.1049 or fig|391904.5.peg.429

239. cyclic 2,3-diphosphoglycerate synthase (rxn02362_c0), EC 4.6.1.-
   ATP + DPG <=> ADP + Phosphate + H+ + cDPG  (cytosol_0)
   Genes: fig|391904.5.peg.1763

240. Lysophospholipase L1 (2-acylglycerophosphoethanolamine, n-C18:0) (periplasm) (rxn08808_c0), EC 3.1.1.5
   H2O + H+ + L-2-Lysophosphatidylethanolamine => Glycerophosphoethanolamine + ocdca  (cytosol_0)
   Genes: fig|391904.5.peg.83

241. D glucose 6 phosphate aldose ketose isomerase (rxn00558_c0), EC 5.3.1.9
   D-glucose-6-phosphate <=> D-fructose-6-phosphate  (cytosol_0)
   Genes: fig|391904.5.peg.419

242. ADP:D-fructose-6-phosphate 1-phosphotransferase (rxn04043_c0), EC 2.7.1.146
   ADP + D-fructose-6-phosphate <=> AMP + 2 H+ + D-fructose-1,6-bisphosphate  (cytosol_0)
   Genes: fig|391904.5.peg.626 or fig|391904.5.peg.967

243. beta D fructose 2 6 bisphosphate 2 phosphohydrolase (rxn00550_c0), EC 3.1.3.46
   H2O + D-Fructose 2,6-bisphosphate <=> Phosphate + 2 H+ + D-fructose-6-phosphate  (cytosol_0)
   Genes: fig|391904.5.peg.696

244. S-Methyl-3-phospho-1-thio-D-glycerate phosphohydrolase (rxn03002_c0), EC 3.1.3.14
   H2O + S-Methyl-3-phospho-1-thio-D-glycerate <=> Phosphate + H+ + S-Methyl-1-thio-D-glycerate  (cytosol_0)
   Genes: fig|391904.5.peg.1170

245. Lysolecithin 2,3-acylmutase (rxn02391_c0), EC 5.4.1.1
   3-Lysolecithin <=> 2-Lysolecithin  (cytosol_0)
   Genes: fig|391904.5.peg.2047

246. FACOAL150(ISO) (rxn05249_c0), EC 6.2.1.3
   ATP + CoA + fa3 => PPi + AMP + fa3coa  (cytosol_0)
   Genes: fig|391904.5.peg.591 or fig|391904.5.peg.1594 or fig|391904.5.peg.1049 or fig|391904.5.peg.429

247. isopentadecanoyl-1-acylglycerol-3-phosphate O-acyltransferase (rxn10217_c0), EC 2.3.1.51
   fa3coa + 1-isopentadecanoyl-sn-glycerol 3-phosphate => CoA + H+ + 1,2-diisopentadecanoyl-sn-glycerol 3-phosphate  (cytosol_0)
   Genes: fig|391904.5.peg.317

248. isopentadecanoyl-phosphatidate cytidylyltransferase (rxn10223_c0), EC 2.7.7.41
   CTP + 1,2-diisopentadecanoyl-sn-glycerol 3-phosphate <=> PPi + H+ + CDP-1,2-diisopentadecanoylglycerol  (cytosol_0)
   Genes: fig|391904.5.peg.1055

249. Dihydrolipoamide:NAD+ oxidoreductase (rxn01241_c0), EC 1.8.1.4
   NAD + Dihydrolipoamide <=> NADH + H+ + Lipoamide  (cytosol_0)
   Genes: fig|391904.5.peg.1896 or fig|391904.5.peg.2197

250. Lysophospholipase L2 (2-acylglycerophosphotidate, n-C14:1) (rxn08819_c0), EC 3.1.1.5
   H2O + 2-tetradec-7-enoyl-sn-glycerol 3-phosphate => 2 H+ + Glycerol-3-phosphate + tetradecenoate  (cytosol_0)
   Genes: fig|391904.5.peg.83

251. myristoyl-1-acylglycerol-3-phosphate O-acyltransferase (rxn10212_c0), EC 2.3.1.51
   H+ + Myristoyl-CoA + 1-tetradecanoyl-sn-glycerol 3-phosphate => CoA + 1,2-ditetradecanoyl-sn-glycerol 3-phosphate  (cytosol_0)
   Genes: fig|391904.5.peg.317

252. Undecaprenyl-diphospho-N-acetylmuramoyl-(N-acetylglucosamine)- (rxn03409_c0), EC 6.3.1.2
   ATP + NH3 + Undecaprenyl-diphospho-N-acetylmuramoyl--N-acetylglucosamine-L-ala-D-glu-meso-2-6-diaminopimeloyl-D-ala-D-ala => ADP + Phosphate + H+ + Undecaprenyl-diphospho-N-acetylmuramoyl-(N-acetylglucosamine)-L-alanyl-D-glutaminyl-meso-2,6-diaminopimeloyl-D-alanyl-D-alanine  (cytosol_0)
   Genes: fig|391904.5.peg.830 or fig|391904.5.peg.1898

253. 1 4 alpha glucan branching enzyme (rxn05740_c0)
   Phosphate + Glycogen <=> Glucose-1-phosphate + glycogen(n-1)  (cytosol_0)
   Genes: fig|391904.5.peg.67

254. adenylate kinase (Inorganic triphosphate) (rxn10052_c0)
   AMP + Triphosphate <=> ADP + PPi  (cytosol_0)
   Genes: fig|391904.5.peg.2225

255. rxn04133 (rxn04133_c0)
   H2O + 5-Hydroxyisourate => CO2 + H+ + Allantoin  (cytosol_0)
   Genes: unknown gene

256. hydrogen peroxide reductase (thioredoxin) (rxn09296_c0), EC 1.11.1.-
   H2O2 + trdrd => 2 H2O + trdox  (cytosol_0)
   Genes: fig|391904.5.peg.2096

257. Ferredoxin:NADP+ oxidoreductase (rxn05937_c0), EC 1.18.1.2
   NADP + H+ + Reducedferredoxin <=> NADPH + Oxidizedferredoxin  (cytosol_0)
   Genes: fig|391904.5.peg.117

258. palmitoyl-1-acylglycerol-3-phosphate O-acyltransferase (rxn10211_c0), EC 2.3.1.51
   Palmitoyl-CoA + 1-hexadecanoyl-sn-glycerol 3-phosphate => CoA + 1,2-dihexadecanoyl-sn-glycerol 3-phosphate  (cytosol_0)
   Genes: fig|391904.5.peg.317

259. 2 dehydropantoate formaldehyde lyase 3 methyl 2 oxobutanoate forming (rxn00905_c0), EC 2.1.2.11, 4.1.2.12
   2-Dehydropantoate <=> Formaldehyde + 3-Methyl-2-oxobutanoate  (cytosol_0)
   Genes: fig|391904.5.peg.1160

260. formaldehyde:NAD+ oxidoreductase (mycothiol-formylating) (rxn03618_c0), EC 1.2.1.-, 1.2.1.66
   NAD + Formaldehyde + Mycothiol <=> NADH + H+ + S-Formylmycothiol  (cytosol_0)
   Genes: fig|391904.5.peg.167

261. 2-octaprenyl-6-methoxyphenol hydroxylase (rxn12224_c0)
   O2 + 2-Octaprenyl-6-methoxyphenol => H2O + 2-Octaprenyl-6-methoxy-1,4-benzoquinone  (cytosol_0)
   Genes: unknown gene

262. LPS heptose kinase I (LPS core synthesis) (rxn08708_c0)
   ATP + heptosyl-heptosyl-kdo2-lipidA => phospho-heptosyl-heptosyl-kdo2-lipidA + 4 H+ + ADP  (cytosol_0)
   Genes: unknown gene

263. heptosyltransferase III (LPS core synthesis) (rxn08712_c0)
   phospho-heptosyl-heptosyl-kdo2-lipidA + ADP-L-glycero-D-manno-heptose => ADP + heptosyl-phospho-heptosyl-heptosyl-kdo2-lipidA  (cytosol_0)
   Genes: unknown gene

264. LPS heptose kinase II (LPS core synthesis) (rxn08709_c0)
   ATP + heptosyl-phospho-heptosyl-heptosyl-kdo2-lipidA => phospho-heptosyl-phospho-heptosyl-heptosyl-kdo2-lipidA + H+ + ADP  (cytosol_0)
   Genes: unknown gene

265. 3-deoxy-D-manno-octulosonic acid transferase III (LPS core biosynthesis) (rxn08954_c0)
   CMP-KDO + phospho-heptosyl-phospho-heptosyl-heptosyl-kdo2-lipidA => kdo-phospho-heptosyl-phospho-heptosyl-heptosyl-kdo2-lipidA + CMP + H+  (cytosol_0)
   Genes: unknown gene

266. rhamnosyltransferase I (LPS core biosynthesis) (rxn09225_c0)
   4 H+ + kdo-phospho-heptosyl-phospho-heptosyl-heptosyl-kdo2-lipidA + dTDP-rhamnose => inner core oligosaccharide lipid A + dTDP  (cytosol_0)
   Genes: unknown gene

267. glucosyltransferase I (LPS core synthesis) (rxn08618_c0)
   UDP-glucose + inner core oligosaccharide lipid A => UDP + 4 H+ + glucosyl-inner core oligosaccharide lipid A  (cytosol_0)
   Genes: unknown gene

268. galactosyltransferase I (LPS core synthesis) (rxn08583_c0)
   glucosyl-inner core oligosaccharide lipid A + UDP-glucose => UDP + galactosyl-glucosyl-inner core oligosaccharide lipid A  (cytosol_0)
   Genes: unknown gene

269. glucosyltransferase II (LPS core synthesis) (rxn08619_c0)
   UDP-glucose + galactosyl-glucosyl-inner core oligosaccharide lipid A => UDP + glucosyl-galactosyl-glucosyl-inner core oligosaccharide lipid A  (cytosol_0)
   Genes: unknown gene

270. glucosyltransferase III (LPS core synthesis) (rxn08620_c0)
   UDP-glucose + glucosyl-galactosyl-glucosyl-inner core oligosaccharide lipid A => glucosyl-glucosyl-galactosyl-glucosyl-inner core oligosaccharide lipid A + UDP  (cytosol_0)
   Genes: unknown gene

271. heptosyltransferase IV (LPS core synthesis) (rxn08713_c0)
   glucosyl-glucosyl-galactosyl-glucosyl-inner core oligosaccharide lipid A + ADP-L-glycero-D-manno-heptose => core oligosaccharide lipid A + ADP  (cytosol_0)
   Genes: unknown gene

272. Squalene epoxidase, endoplasmic reticular (NAD) (rxn13399_c0)
   H2O + NAD + Squalene 2,3-oxide => Supraene + O2 + NADH + H+  (cytosol_0)
   Genes: unknown gene

273. trans-hexaprenyltranstransferase (rxn03891_c0), EC 2.5.1.-, 2.5.1.30
   Isopentenyldiphosphate + all-trans-Hexaprenyl diphosphate => PPi + all-trans-Heptaprenyl diphosphate + H+  (cytosol_0)
   Genes: unknown gene

274. rxn12008 (rxn12008_c0), EC 2.5.1.-
   all-trans-Heptaprenyl diphosphate + Isopentenyldiphosphate => PPi + Farnesylfarnesylgeraniol + H+  (cytosol_0)
   Genes: unknown gene

275. 2-octaprenylphenol hydroxylase (rxn12225_c0)
   O2 + 2 2-Octaprenylphenol => 2 2-Octaprenyl-6-hydroxyphenol  (cytosol_0)
   Genes: unknown gene

276. O-Succinylbenzoyl-CoA 1,4-dihydroxy-2-naphthoate-lyase (rxn02898_c0), EC 4.1.3.36
   Succinylbenzoyl-CoA => 1-4-Dihydroxy-2-naphthoate + CoA  (cytosol_0)
   Genes: unknown gene

277. Fatty acid oxidation (double bond on even num. carbon), peroxisomal (rxn09468_c0)
   NADP + 8 H2O2 + 9 Acetyl-CoA + 8 H+ + 8 NADH => 8 CoA + NADPH + Octadecenoyl-CoA + 8 NAD + 8 O2 + 8 H2O  (cytosol_0)
   Genes: unknown gene

278. 2C methyl D erythritol 2 4 cyclodiphosphate dehydratase (rxn05293_c0)
   NADH + 2-C-methyl-D-erythritol2-4-cyclodiphosphate + H+ => NAD + H2O + 1-Hydroxy-2-methyl-2-butenyl 4-diphosphate  (cytosol_0)
   Genes: unknown gene

279. Malonyl-CoA:anthranilate N-malonyltransferase (rxn00730_c0), EC 2.3.1.113
   Malonyl-CoA + Anthranilate <=> CoA + N-Malonylanthranilate  (cytosol_0)
   Genes: fig|391904.5.peg.581

280. S Adenosyl L methionine tRNA uridine 3 3 amino 3 carboxypropyltransferase (rxn06297_c0), EC 2.5.1.25
   S-Adenosyl-L-methionine + tRNA uridine <=> 2 H+ + 5-Methylthioadenosine + tRNA 3-(3-amino-3-carboxypropyl)-uridine  (cytosol_0)
   Genes: fig|391904.5.peg.962

281. S-Adenosyl-L-methionine hydrolase (rxn00125_c0), EC 3.3.1.2
   H+ + L-Homoserine + 5-Methylthioadenosine => S-Adenosyl-L-methionine + H2O  (cytosol_0)
   Genes: unknown gene

282. Methyltransferase (rxn11944_c0), EC 2.1.1.-
   S-Adenosyl-L-methionine + Tetrahydropteroyltri-L-glutamate => S-Adenosyl-homocysteine + H+ + 5-Methyltetrahydropteroyltri-L-glutamate  (cytosol_0)
   Genes: fig|391904.5.peg.1469

283. S-adenosylmethione:2-demthylmenaquinone methyltransferase (menaquinone 7) (rxn13661_c0)
   S-Adenosyl-homocysteine + Menaquinone 7 + H+ => 2dmmq7 + S-Adenosyl-L-methionine  (cytosol_0)
   Genes: unknown gene

284. S-adenosylmethione:2-demethylmenaquinone methyltransferase (rxn10094_c0)
   2-Demethylmenaquinone 8 + S-Adenosyl-L-methionine => S-Adenosyl-homocysteine + Menaquinone 8 + H+  (cytosol_0)
   Genes: unknown gene

285. fumarate reductase (rxn08527_c0), EC 1.3.99.1
   Fumarate + Menaquinol 8 <=> Succinate + Menaquinone 8  (cytosol_0)
   Genes: fig|391904.5.peg.1709 or (fig|391904.5.peg.1710 and fig|391904.5.peg.1709)

286. fumarate reductase (rxn08528_c0), EC 1.3.99.1
   Fumarate + 2-Demethylmenaquinol 8 <=> Succinate + 2-Demethylmenaquinone 8  (cytosol_0)
   Genes: fig|391904.5.peg.1709 or (fig|391904.5.peg.1710 and fig|391904.5.peg.1709)

287. protoporphyrinogen oxidase (anaerobic) (rxn09180_c0), EC 1.3.3.4
   3 Succinate + Protoporphyrin => 3 Fumarate + ProtoporphyrinogenIX  (cytosol_0)
   Genes: unknown gene

288. L-Lactate dehydrogenase (menaquinone) (rxn08793_c0), EC 1.1.2.3
   L-Lactate + Menaquinone 8 => Pyruvate + Menaquinol 8  (cytosol_0)
   Genes: fig|391904.5.peg.841 or fig|391904.5.peg.1085

289. Spermidine synthase (rxn13085_c0)
   Putrescine + S-Adenosyl-L-methionine => CO2 + 5-Methylthioadenosine + Spermidine  (cytosol_0)
   Genes: unknown gene

290. 1 4 dihydroxy 2 naphthoate octaprenyltransferase (rxn05267_c0)
   CO2 + PPi + H+ + 2dmmq7 + NADH => all-trans-Heptaprenyl diphosphate + 1-4-Dihydroxy-2-naphthoate + NAD  (cytosol_0)
   Genes: unknown gene

291. L-Serine hydro-lyase (adding homocysteine) (rxn00953_c0), EC 4.2.1.22
   L-Serine + Homocysteine <=> H2O + Cystathionine  (cytosol_0)
   Genes: fig|391904.5.peg.2018 or fig|391904.5.peg.2018

292. Cystathionine L-homocysteine-lyase (deaminating) (rxn00950_c0), EC 4.4.1.8
   H2O + Cystathionine => NH3 + Pyruvate + Homocysteine  (cytosol_0)
   Genes: fig|391904.5.peg.2331

293. biotin-carboxyl-carrier-protein:carbon-dioxide ligase (ADP-forming) (rxn06672_c0), EC 6.3.4.14
   ATP + H2CO3 + Holo-[carboxylase] <=> ADP + Phosphate + H+ + Carboxybiotin-carboxyl-carrier protein  (cytosol_0)
   Genes: unknown gene and fig|391904.5.peg.2296 and unknown gene and fig|391904.5.peg.2296

294. Acetyl-CoA:carbon-dioxide ligase (ADP-forming) (rxn06673_c0), EC 6.4.1.2
   Acetyl-CoA + Carboxybiotin-carboxyl-carrier protein => Malonyl-CoA + Holo-[carboxylase]  (cytosol_0)
   Genes: fig|391904.5.peg.2295 and fig|391904.5.peg.2295

295. b-ketoacyl synthetase (n-C14:0) (rxn05744_c0)
   17 H+ + 12 NADPH + 6 Malonyl-CoA + Acetyl-CoA => 7 CoA + Myristic acid + 6 CO2 + 12 NADP + 5 H2O  (cytosol_0)
   Genes: unknown gene

296. b-ketoacyl synthetase (n-C18:1) (rxn10030_c0)
   22 H+ + 8 Malonyl-CoA + 15 NADPH + Acetyl-CoA => octadecenoate + 7 H2O + 15 NADP + 9 CoA + 8 CO2  (cytosol_0)
   Genes: unknown gene